B_producta (DriesClose/Validation-PaRMMoSaHN), a genome-scale metabolic model of an organism or community that the file does not name: subsystems with one or two reactions (part 2 of 4)

1. methanol:hydrogen-peroxide oxidoreductase, EC 1.11.1.6, 1.11.1.21
   H2O2 + Methanol => 2 H2O + Formaldehyde  (cytosol)
   Genes: OCPOBL_02500
Subsystem: xanthommatin biosynthesis

1. Formaldehyde:NAD+ oxidoreductase, EC 1.2.1.46
   H2O + NAD + Formaldehyde => 2 H+ + NADH + Formate  (cytosol)
   Genes: OCPOBL_13455
Subsystem: formaldehyde oxidation IV (thiol-independent)

1. S-Adenosyl-L-methionine:L-methionine S-methyltransferase, EC 2.1.1.12
   L-Methionine + S-Adenosyl-L-methionine <=> S-Adenosyl-homocysteine + S-Methyl-L-methionine  (cytosol)
   Genes: OCPOBL_27725
2. S-Adenosyl-L-methionine:L-methionine S-methyltransferase, EC 2.1.1.12
   S-Adenosyl-L-methionine + Selenomethionine => S-Adenosyl-homocysteine + Se-Methylselenomethionine  (cytosol)
   Genes: OCPOBL_27725
Subsystem: S-methyl-L-methionine cycle

1. S-Adenosyl-L-methionine:L-methionine S-methyltransferase, EC 2.1.1.12
   L-Methionine + S-Adenosyl-L-methionine <=> S-Adenosyl-homocysteine + S-Methyl-L-methionine  (cytosol)
   Genes: OCPOBL_27725
2. S-Adenosyl-L-methionine:L-methionine S-methyltransferase, EC 2.1.1.12
   S-Adenosyl-L-methionine + Selenomethionine => S-Adenosyl-homocysteine + Se-Methylselenomethionine  (cytosol)
   Genes: OCPOBL_27725
Subsystem: seleno-amino acid detoxification and volatilization II

1. ornithine racemase, EC 5.1.1.10, 5.1.1.12
   Ornithine <=> D-Ornithine  (cytosol)
   Genes: OCPOBL_08440
Subsystem: staphyloferrin A biosynthesis

1. L-Tryptophan:2-oxoglutarate aminotransferase, EC 2.6.1.1, 2.6.1.57, 2.6.1.27
   2-Oxoglutarate + L-Tryptophan <=> L-Glutamate + Indolepyruvate  (cytosol)
   Genes: OCPOBL_02380 or OCPOBL_04985
2. 5-Hydroxy-L-tryptophan:2-oxoglutarate aminotransferase, EC 2.6.1.1, 2.6.1.57, 2.6.1.27
   2-Oxoglutarate + 5-Hydroxy-L-tryptophan <=> L-Glutamate + 5-Hydroxyindolepyruvate  (cytosol)
   Genes: OCPOBL_02380 or OCPOBL_04985
Subsystem: L-tryptophan degradation VIII (to tryptophol)

1. L-Tryptophan:2-oxoglutarate aminotransferase, EC 2.6.1.1, 2.6.1.57, 2.6.1.27
   2-Oxoglutarate + L-Tryptophan <=> L-Glutamate + Indolepyruvate  (cytosol)
   Genes: OCPOBL_02380 or OCPOBL_04985
2. 5-Hydroxy-L-tryptophan:2-oxoglutarate aminotransferase, EC 2.6.1.1, 2.6.1.57, 2.6.1.27
   2-Oxoglutarate + 5-Hydroxy-L-tryptophan <=> L-Glutamate + 5-Hydroxyindolepyruvate  (cytosol)
   Genes: OCPOBL_02380 or OCPOBL_04985
Subsystem: L-tyrosine degradation II

1. L-Tryptophan:2-oxoglutarate aminotransferase, EC 2.6.1.1, 2.6.1.57, 2.6.1.27
   2-Oxoglutarate + L-Tryptophan <=> L-Glutamate + Indolepyruvate  (cytosol)
   Genes: OCPOBL_02380 or OCPOBL_04985
2. 5-Hydroxy-L-tryptophan:2-oxoglutarate aminotransferase, EC 2.6.1.1, 2.6.1.57, 2.6.1.27
   2-Oxoglutarate + 5-Hydroxy-L-tryptophan <=> L-Glutamate + 5-Hydroxyindolepyruvate  (cytosol)
   Genes: OCPOBL_02380 or OCPOBL_04985
Subsystem: 4-hydroxyphenylpyruvate biosynthesis

1. L-Tryptophan:2-oxoglutarate aminotransferase, EC 2.6.1.1, 2.6.1.57, 2.6.1.27
   2-Oxoglutarate + L-Tryptophan <=> L-Glutamate + Indolepyruvate  (cytosol)
   Genes: OCPOBL_02380 or OCPOBL_04985
2. 5-Hydroxy-L-tryptophan:2-oxoglutarate aminotransferase, EC 2.6.1.1, 2.6.1.57, 2.6.1.27
   2-Oxoglutarate + 5-Hydroxy-L-tryptophan <=> L-Glutamate + 5-Hydroxyindolepyruvate  (cytosol)
   Genes: OCPOBL_02380 or OCPOBL_04985
Subsystem: L-tyrosine degradation IV (to 4-methylphenol)

1. L-Tryptophan:2-oxoglutarate aminotransferase, EC 2.6.1.1, 2.6.1.57, 2.6.1.27
   2-Oxoglutarate + L-Tryptophan <=> L-Glutamate + Indolepyruvate  (cytosol)
   Genes: OCPOBL_02380 or OCPOBL_04985
2. 5-Hydroxy-L-tryptophan:2-oxoglutarate aminotransferase, EC 2.6.1.1, 2.6.1.57, 2.6.1.27
   2-Oxoglutarate + 5-Hydroxy-L-tryptophan <=> L-Glutamate + 5-Hydroxyindolepyruvate  (cytosol)
   Genes: OCPOBL_02380 or OCPOBL_04985
Subsystem: atromentin biosynthesis

1. L-Tryptophan:2-oxoglutarate aminotransferase, EC 2.6.1.1, 2.6.1.57, 2.6.1.27
   2-Oxoglutarate + L-Tryptophan <=> L-Glutamate + Indolepyruvate  (cytosol)
   Genes: OCPOBL_02380 or OCPOBL_04985
2. 5-Hydroxy-L-tryptophan:2-oxoglutarate aminotransferase, EC 2.6.1.1, 2.6.1.57, 2.6.1.27
   2-Oxoglutarate + 5-Hydroxy-L-tryptophan <=> L-Glutamate + 5-Hydroxyindolepyruvate  (cytosol)
   Genes: OCPOBL_02380 or OCPOBL_04985
Subsystem: indole-3-acetate biosynthesis VI (bacteria)

1. L-Phenylalanine:2-oxoglutarate aminotransferase, EC 2.6.1.1, 2.6.1.57, 2.6.1.27
   2-Oxoglutarate + L-Phenylalanine <=> L-Glutamate + Phenylpyruvate  (cytosol)
   Genes: OCPOBL_02380 or OCPOBL_04985
Subsystem: L-homophenylalanine biosynthesis

1. L-phenylalanine ammonia-lyase (trans-cinnamate-forming), EC 4.3.1.23, 4.3.1.25
   L-Phenylalanine => NH3 + (E)-Cinnamate  (cytosol)
   Genes: OCPOBL_01410 or OCPOBL_11420 or OCPOBL_11455 or OCPOBL_11550 or OCPOBL_14640 or OCPOBL_25810
Subsystem: phenylpropanoid biosynthesis, initial reactions

1. L-phenylalanine ammonia-lyase (trans-cinnamate-forming), EC 4.3.1.23, 4.3.1.25
   L-Phenylalanine => NH3 + (E)-Cinnamate  (cytosol)
   Genes: OCPOBL_01410 or OCPOBL_11420 or OCPOBL_11455 or OCPOBL_11550 or OCPOBL_14640 or OCPOBL_25810
Subsystem: ephedrine biosynthesis

1. L-phenylalanine ammonia-lyase (trans-cinnamate-forming), EC 4.3.1.23, 4.3.1.25
   L-Phenylalanine => NH3 + (E)-Cinnamate  (cytosol)
   Genes: OCPOBL_01410 or OCPOBL_11420 or OCPOBL_11455 or OCPOBL_11550 or OCPOBL_14640 or OCPOBL_25810
Subsystem: trans-cinnamoyl-CoA biosynthesis

1. (S)-Lactate:NAD+ oxidoreductase, EC 1.1.1.27
   NAD + L-Lactate <=> H+ + Pyruvate + NADH  (cytosol)
   Genes: OCPOBL_23120 or OCPOBL_24750
2. 3-Mercaptolactate:NAD+ oxidoreductase, EC 1.1.1.27
   NAD + 3-Mercaptolactate <=> H+ + NADH + Mercaptopyruvate  (cytosol)
   Genes: OCPOBL_23120 or OCPOBL_24750
Subsystem: pyruvate fermentation to lactate

1. (R)-Lactate:NAD+ oxidoreductase, EC 1.1.1.28
   NAD + D-Lactate <=> H+ + Pyruvate + NADH  (cytosol)
   Genes: OCPOBL_04210
2. D-Ala-D-Ala dipeptidase, EC 3.4.13.22
   H2O + Ala-Ala => 2 D-Alanine  (cytosol)
Subsystem: vancomycin resistance I

1. (R)-Lactate:NAD+ oxidoreductase, EC 1.1.1.28
   NAD + D-Lactate <=> H+ + Pyruvate + NADH  (cytosol)
   Genes: OCPOBL_04210
Subsystem: PWY-8274

1. Acetaldehyde:NADP+ oxidoreductase, EC 1.2.1.5
   H2O + NADP + Acetaldehyde => 2 H+ + NADPH + Acetate  (cytosol)
   Genes: OCPOBL_13455
2. 6-Oxohexanoate:NADP oxidoreductase, EC 1.2.1.4
   H2O + NADP + 6-Oxohexanoate <=> 2 H+ + NADPH + Adipate  (cytosol)
   Genes: OCPOBL_13455
Subsystem: 1,2-dichloroethane degradation

1. Succinate-semialdehyde:NAD+ oxidoreductase, EC 1.2.1.24
   H2O + NAD + 4-Oxobutanoate => 2 H+ + NADH + Succinate  (cytosol)
   Genes: OCPOBL_13455
Subsystem: 4-aminobutanoate degradation IV

1. Succinate-semialdehyde:NAD+ oxidoreductase, EC 1.2.1.24
   H2O + NAD + 4-Oxobutanoate => 2 H+ + NADH + Succinate  (cytosol)
   Genes: OCPOBL_13455
Subsystem: 4-aminobutanoate degradation I

1. Succinate-semialdehyde:NAD+ oxidoreductase, EC 1.2.1.24
   H2O + NAD + 4-Oxobutanoate => 2 H+ + NADH + Succinate  (cytosol)
   Genes: OCPOBL_13455
Subsystem: N-methylpyrrolidone degradation

1. Succinate-semialdehyde:NADP+ oxidoreductase, EC 1.2.1.79
   H2O + NADP + 4-Oxobutanoate => 2 H+ + NADPH + Succinate  (cytosol)
   Genes: OCPOBL_13455
Subsystem: nicotine degradation I (pyridine pathway)

1. Succinate-semialdehyde:NADP+ oxidoreductase, EC 1.2.1.79
   H2O + NADP + 4-Oxobutanoate => 2 H+ + NADPH + Succinate  (cytosol)
   Genes: OCPOBL_13455
Subsystem: 4-aminobutanoate degradation II

1. Succinate-semialdehyde:NADP+ oxidoreductase, EC 1.2.1.79
   H2O + NADP + 4-Oxobutanoate => 2 H+ + NADPH + Succinate  (cytosol)
   Genes: OCPOBL_13455
Subsystem: nicotine degradation II (pyrrolidine pathway)

1. L-tyrosine carboxy-lyase (tyramine-forming), EC 4.1.1.28, 4.1.1.25
   H+ + L-Tyrosine => CO2 + Tyramine  (cytosol)
2. 3,4-Dihydroxy-L-phenylalanine carboxy-lyase, EC 4.1.1.28, 4.1.1.25
   H+ + L-Dopa => CO2 + Dopamine  (cytosol)
Subsystem: methanofuran biosynthesis

1. L-tyrosine carboxy-lyase (tyramine-forming), EC 4.1.1.28, 4.1.1.25
   H+ + L-Tyrosine => CO2 + Tyramine  (cytosol)
2. 3,4-Dihydroxy-L-phenylalanine carboxy-lyase, EC 4.1.1.28, 4.1.1.25
   H+ + L-Dopa => CO2 + Dopamine  (cytosol)
Subsystem: betaxanthin biosynthesis (via dopamine)

1. L-tyrosine carboxy-lyase (tyramine-forming), EC 4.1.1.28, 4.1.1.25
   H+ + L-Tyrosine => CO2 + Tyramine  (cytosol)
2. 3,4-Dihydroxy-L-phenylalanine carboxy-lyase, EC 4.1.1.28, 4.1.1.25
   H+ + L-Dopa => CO2 + Dopamine  (cytosol)
Subsystem: betaxanthin biosynthesis

1. L-tyrosine carboxy-lyase (tyramine-forming), EC 4.1.1.28, 4.1.1.25
   H+ + L-Tyrosine => CO2 + Tyramine  (cytosol)
2. 3,4-Dihydroxy-L-phenylalanine carboxy-lyase, EC 4.1.1.28, 4.1.1.25
   H+ + L-Dopa => CO2 + Dopamine  (cytosol)
Subsystem: catecholamine biosynthesis

1. L-tyrosine carboxy-lyase (tyramine-forming), EC 4.1.1.28, 4.1.1.25
   H+ + L-Tyrosine => CO2 + Tyramine  (cytosol)
2. 3,4-Dihydroxy-L-phenylalanine carboxy-lyase, EC 4.1.1.28, 4.1.1.25
   H+ + L-Dopa => CO2 + Dopamine  (cytosol)
Subsystem: octopamine biosynthesis

1. L-tyrosine carboxy-lyase (tyramine-forming), EC 4.1.1.28, 4.1.1.25
   H+ + L-Tyrosine => CO2 + Tyramine  (cytosol)
2. 3,4-Dihydroxy-L-phenylalanine carboxy-lyase, EC 4.1.1.28, 4.1.1.25
   H+ + L-Dopa => CO2 + Dopamine  (cytosol)
Subsystem: L-dopa degradation II (bacterial)

1. Acetyl-CoA:carbon-dioxide ligase (ADP-forming), EC 6.4.1.2
   ATP + H2CO3 + Acetyl-CoA => Phosphate + H+ + ADP + Malonyl-CoA  (cytosol)
   Genes: OCPOBL_03350 or OCPOBL_06145
Subsystem: jadomycin biosynthesis

1. (2-Aminoethyl)phosphonate:pyruvate aminotransferase, EC 2.6.1.37
   Pyruvate + Ciliatine <=> L-Alanine + Phosphonoacetaldehyde  (cytosol)
   Genes: OCPOBL_18515
2. 2-Phosphonoacetaldehyde phosphonohydrolase, EC 3.11.1.1
   H2O + Phosphonoacetaldehyde => Phosphate + H+ + Acetaldehyde  (cytosol)
   Genes: OCPOBL_18510
Subsystem: 2-aminoethylphosphonate degradation I

1. L-threonine acetaldehyde-lyase (glycine-forming), EC 4.1.2.48, 4.1.2.5
   L-Threonine => Glycine + Acetaldehyde  (cytosol)
   Genes: OCPOBL_17860
2. L-Allothreonine acetaldehyde-lyase, EC 4.1.2.48, 4.1.2.5
   L-Allothreonine <=> Glycine + Acetaldehyde  (cytosol)
   Genes: OCPOBL_17860
Subsystem: glycine biosynthesis IV

1. L-threonine acetaldehyde-lyase (glycine-forming), EC 4.1.2.48, 4.1.2.5
   L-Threonine => Glycine + Acetaldehyde  (cytosol)
   Genes: OCPOBL_17860
2. L-Allothreonine acetaldehyde-lyase, EC 4.1.2.48, 4.1.2.5
   L-Allothreonine <=> Glycine + Acetaldehyde  (cytosol)
   Genes: OCPOBL_17860
Subsystem: L-threonine degradation IV

1. D-glucosamine-6-phosphate aminohydrolase (ketol isomerizing), EC 3.5.99.6, 5.3.1.10
   H2O + D-Glucosamine phosphate => NH3 + D-fructose-6-phosphate  (cytosol)
   Genes: OCPOBL_13880
2. D-glucosamine-6-phosphate aminohydrolase (ketol isomerizing), EC 3.5.99.6, 5.3.1.10
   H2O + D-Glucosamine phosphate => NH3 + 6-O-phosphonato-beta-D-fructofuranose  (cytosol)
   Genes: OCPOBL_13880
Subsystem: chitin degradation I (archaea)

1. Urea:carbon-dioxide ligase (ADP-forming), EC 6.3.4.6, 3.5.1.45
   ATP + Urea + H2CO3 => Phosphate + H+ + ADP + Allophanate  (cytosol)
   Genes: OCPOBL_02040
2. Urea carboxylase, EC 6.3.4.6, 3.5.1.45
   H2O + CO2 + ATP + Urea => Phosphate + 2 H+ + ADP + Allophanate  (cytosol)
   Genes: OCPOBL_02040
Subsystem: urea degradation I

1. L-Cysteine hydrogen-sulfide-lyase (deaminating; pyruvate-forming), EC 4.4.1.1, 4.2.1.15
   H2O + L-Cysteine => H+ + Pyruvate + NH3 + H2S  (cytosol)
   Genes: OCPOBL_12685 or OCPOBL_19715
Subsystem: L-cysteine degradation II

1. nitrite:NAD+ oxidoreductase, EC 1.7.1.1, 1.6.6.1
   H+ + NADH + Nitrate => H2O + Nitrite + NAD  (cytosol)
   Genes: OCPOBL_04305 and OCPOBL_24070
Subsystem: nitrate reduction II (assimilatory)

1. Succinyl-CoA:acetyl-CoA C-acyltransferase, EC 2.3.1.9, 2.3.1.16
   CoA + 3-Oxoadipyl-CoA => Acetyl-CoA + Succinyl-CoA  (cytosol)
   Genes: OCPOBL_18985
Subsystem: 3-oxoadipate degradation

1. Succinyl-CoA:acetyl-CoA C-acyltransferase, EC 2.3.1.9, 2.3.1.16
   CoA + 3-Oxoadipyl-CoA => Acetyl-CoA + Succinyl-CoA  (cytosol)
   Genes: OCPOBL_18985
Subsystem: 4-methylcatechol degradation (ortho cleavage)

1. sn-Glycerol-3-phosphate:NAD+ 2-oxidoreductase, EC 1.1.1.8
   H+ + NADH + Glycerone-phosphate => NAD + Glycerol-3-phosphate  (cytosol)
   Genes: OCPOBL_05485
2. sn-Glycerol-3-phosphate:NADP+ 2-oxidoreductase, EC 1.1.1.94
   H+ + NADPH + Glycerone-phosphate => NADP + Glycerol-3-phosphate  (cytosol)
   Genes: OCPOBL_05485
Subsystem: CDP-diacylglycerol biosynthesis II

1. sn-Glycerol-3-phosphate:NAD+ 2-oxidoreductase, EC 1.1.1.8
   H+ + NADH + Glycerone-phosphate => NAD + Glycerol-3-phosphate  (cytosol)
   Genes: OCPOBL_05485
2. sn-Glycerol-3-phosphate:NADP+ 2-oxidoreductase, EC 1.1.1.94
   H+ + NADPH + Glycerone-phosphate => NADP + Glycerol-3-phosphate  (cytosol)
   Genes: OCPOBL_05485
Subsystem: CDP-diacylglycerol biosynthesis I

1. sn-Glycerol-3-phosphate:NAD+ 2-oxidoreductase, EC 1.1.1.8
   H+ + NADH + Glycerone-phosphate => NAD + Glycerol-3-phosphate  (cytosol)
   Genes: OCPOBL_05485
2. sn-Glycerol-3-phosphate:NADP+ 2-oxidoreductase, EC 1.1.1.94
   H+ + NADPH + Glycerone-phosphate => NADP + Glycerol-3-phosphate  (cytosol)
   Genes: OCPOBL_05485
Subsystem: CDP-diacylglycerol biosynthesis III

1. sn-Glycerol-3-phosphate:NAD+ 2-oxidoreductase, EC 1.1.1.8
   H+ + NADH + Glycerone-phosphate => NAD + Glycerol-3-phosphate  (cytosol)
   Genes: OCPOBL_05485
Subsystem: glycerol-3-phosphate shuttle

1. sn-Glycerol-3-phosphate:NAD+ 2-oxidoreductase, EC 1.1.1.8
   H+ + NADH + Glycerone-phosphate => NAD + Glycerol-3-phosphate  (cytosol)
   Genes: OCPOBL_05485
Subsystem: phosphatidate biosynthesis (yeast)

1. ATP:glycerol 3-phosphotransferase, EC 2.7.1.30
   ATP + Glycerol => H+ + ADP + Glycerol-3-phosphate  (cytosol)
   Genes: OCPOBL_00840 or OCPOBL_04785 or OCPOBL_15495 or OCPOBL_23835
Subsystem: glycerol degradation I

1. L-Cysteine:2-oxoglutarate aminotransferase, EC 2.6.1.1
   2-Oxoglutarate + L-Cysteine <=> L-Glutamate + Mercaptopyruvate  (cytosol)
   Genes: OCPOBL_02380 or OCPOBL_04985
Subsystem: L-cysteine degradation III

1. O3-acetyl-L-serine:hydrogen-sulfide 2-amino-2-carboxyethyltransferase, EC 2.5.1.47
   O-Acetyl-L-serine + H2S => Acetate + L-Cysteine  (cytosol)
   Genes: OCPOBL_12690 or OCPOBL_17440
Subsystem: L-cysteine biosynthesis VIII (Thermococcus kodakarensis)

1. L-cysteinylglycine dipeptidase, EC 3.4.13.18
   H2O + Cys-Gly => Glycine + L-Cysteine  (cytosol)
   Genes: OCPOBL_06375 or OCPOBL_18560 or OCPOBL_24575
2. rxn12003, EC 3.4.11.1, 3.4.1.1
   H2O + R-S-Cysteinylglycine <=> H+ + Glycine + R-S-Alanine  (cytosol)
   Genes: OCPOBL_24575
Subsystem: PWY3

1. 5,10-Methylenetetrahydrofolate:glycine hydroxymethyltransferase, EC 2.1.2.1
   H2O + Glycine + 5-10-Methylenetetrahydrofolate <=> L-Serine + Tetrahydrofolate  (cytosol)
   Genes: OCPOBL_23760 or OCPOBL_26930
2. 5,10-methylenetetrahydromethanopterin:glycine hydroxymethyltransferase, EC 2.1.2.1
   L-Serine + H4MPT => H2O + Glycine + 5,10-Methylenetetrahydromethanopterin  (cytosol)
   Genes: OCPOBL_23760 or OCPOBL_26930
Subsystem: glycine biosynthesis I

1. UMP:diphosphate phospho-alpha-D-ribosyltransferase, EC 2.4.2.9
   PRPP + Uracil => PPi + H+ + UMP  (cytosol)
   Genes: OCPOBL_27530
Subsystem: pyrimidine nucleobases salvage I

1. chorismate pyruvate-lyase (amino-accepting; anthranilate-forming), EC 4.1.3.27
   NH3 + Chorismate => H2O + H+ + Pyruvate + Anthranilate  (cytosol)
   Genes: (OCPOBL_04585 or OCPOBL_06115) and (OCPOBL_04590 or OCPOBL_06120)
2. Chorismate pyruvate-lyase (amino-accepting), EC 4.1.3.27
   L-Glutamine + Chorismate => H+ + Pyruvate + L-Glutamate + Anthranilate  (cytosol)
   Genes: (OCPOBL_04585 or OCPOBL_06115) and (OCPOBL_04590 or OCPOBL_06120)
Subsystem: acridone alkaloid biosynthesis

1. chorismate pyruvate-lyase (amino-accepting; anthranilate-forming), EC 4.1.3.27
   NH3 + Chorismate => H2O + H+ + Pyruvate + Anthranilate  (cytosol)
   Genes: (OCPOBL_04585 or OCPOBL_06115) and (OCPOBL_04590 or OCPOBL_06120)
2. Chorismate pyruvate-lyase (amino-accepting), EC 4.1.3.27
   L-Glutamine + Chorismate => H+ + Pyruvate + L-Glutamate + Anthranilate  (cytosol)
   Genes: (OCPOBL_04585 or OCPOBL_06115) and (OCPOBL_04590 or OCPOBL_06120)
Subsystem: 4-hydroxy-2(1H)-quinolone biosynthesis

1. ATP:choline phosphotransferase, EC 2.7.1.32
   ATP + Choline => H+ + ADP + Phosphocholine  (cytosol)
   Genes: OCPOBL_20265
Subsystem: prenylated FMNH2 biosynthesis

1. sn-Glycero-3-phosphocholine glycerophosphohydrolase, EC 3.1.4.46
   H2O + Glycerophosphocholine => H+ + Glycerol-3-phosphate + Choline  (cytosol)
   Genes: OCPOBL_02575
2. sn-Glycero-3-phosphoethanolamine glycerophosphohydrolase, EC 3.1.4.46
   H2O + Glycerophosphoethanolamine => H+ + Aminoethanol + Glycerol-3-phosphate  (cytosol)
   Genes: OCPOBL_02575
Subsystem: phosphatidylcholine resynthesis via glycerophosphocholine

1. sn-Glycero-3-phosphocholine glycerophosphohydrolase, EC 3.1.4.46
   H2O + Glycerophosphocholine => H+ + Glycerol-3-phosphate + Choline  (cytosol)
   Genes: OCPOBL_02575
2. sn-Glycero-3-phosphoethanolamine glycerophosphohydrolase, EC 3.1.4.46
   H2O + Glycerophosphoethanolamine => H+ + Aminoethanol + Glycerol-3-phosphate  (cytosol)
   Genes: OCPOBL_02575
Subsystem: phospholipid remodeling (phosphatidylethanolamine, yeast)

1. glycerol:NAD+ 2-oxidoreductase, EC 1.1.1.6
   NAD + Glycerol <=> H+ + NADH + Glycerone  (cytosol)
   Genes: OCPOBL_07260
Subsystem: glycerol degradation V

1. glycerol:NAD+ 2-oxidoreductase, EC 1.1.1.6
   NAD + Glycerol <=> H+ + NADH + Glycerone  (cytosol)
   Genes: OCPOBL_07260
Subsystem: glycerol degradation II

1. ATP:D-ribose 5-phosphotransferase, EC 2.7.1.15
   ATP + D-Ribose => H+ + ADP + ribose-5-phosphate  (cytosol)
   Genes: OCPOBL_10740
2. Deoxyribokinase, EC 2.7.1.15
   ATP + Thyminose => H+ + ADP + deoxyribose-5-phosphate  (cytosol)
   Genes: OCPOBL_10740
Subsystem: ribose phosphorylation

1. 2-dehydro-3-deoxy-D-galactonate-6-phosphate D-glyceraldehyde-3-phosphate-lyase (pyruvate-forming), EC 4.1.2.55, 4.1.2.14
   2-Dehydro-3-deoxy-D-galactonate 6-phosphate <=> Pyruvate + Glyceraldehyde3-phosphate  (cytosol)
   Genes: OCPOBL_02245
2. D-Galactonate hydro-lyase, EC 4.2.1.140, 4.2.1.6
   D-Galactonate => H2O + 2-Dehydro-3-deoxy-D-galactonate  (cytosol)
   Genes: OCPOBL_03230 or OCPOBL_10540
Subsystem: D-galactonate degradation

1. 2-dehydro-3-deoxy-D-galactonate-6-phosphate D-glyceraldehyde-3-phosphate-lyase (pyruvate-forming), EC 4.1.2.55, 4.1.2.14
   2-Dehydro-3-deoxy-D-galactonate 6-phosphate <=> Pyruvate + Glyceraldehyde3-phosphate  (cytosol)
   Genes: OCPOBL_02245
Subsystem: L-glucose degradation

1. 2-deoxy-D-ribose-5-phosphate acetaldehyde-lyase (D-glyceraldehyde-3-phosphate-forming), EC 4.1.2.4
   deoxyribose-5-phosphate <=> Acetaldehyde + Glyceraldehyde3-phosphate  (cytosol)
   Genes: OCPOBL_01120 or OCPOBL_28630
Subsystem: 2-deoxy-D-ribose degradation I

1. D-tagatose 1,6-bisphosphate D-glyceraldehyde-3-phosphate-lyase (glycerone-phosphate-forming), EC 4.1.2.40
   D-Tagatose 1,6-biphosphate <=> Glycerone-phosphate + Glyceraldehyde3-phosphate  (cytosol)
   Genes: OCPOBL_11125 or OCPOBL_14685 or OCPOBL_21585 or OCPOBL_25845
Subsystem: D-tagatose degradation

1. Uridine ribohydrolase, EC 3.2.2.3
   H2O + Uridine <=> Uracil + D-Ribose  (cytosol)
   Genes: OCPOBL_10770
2. Uridine ribohydrolase, EC 3.2.2.3
   H2O + Uridine <=> Uracil + beta-D-Ribofuranose  (cytosol)
   Genes: OCPOBL_10770
Subsystem: pyrimidine ribonucleosides salvage II

1. Uridine ribohydrolase, EC 3.2.2.3
   H2O + Uridine <=> Uracil + D-Ribose  (cytosol)
   Genes: OCPOBL_10770
2. Uridine ribohydrolase, EC 3.2.2.3
   H2O + Uridine <=> Uracil + beta-D-Ribofuranose  (cytosol)
   Genes: OCPOBL_10770
Subsystem: pyrimidine ribonucleosides salvage III

1. L-Citrulline:L-aspartate ligase (AMP-forming), EC 6.3.4.5
   ATP + L-Aspartate + Citrulline => PPi + 2 H+ + AMP + L-Argininosuccinate  (cytosol)
   Genes: OCPOBL_27400
2. 2-(Nomega-L-arginino)succinate arginine-lyase (fumarate-forming), EC 4.3.2.1
   L-Argininosuccinate <=> Fumarate + L-Arginine  (cytosol)
   Genes: OCPOBL_04220 or OCPOBL_28185
Subsystem: nitric oxide biosynthesis II (mammals)

1. L-Citrulline:L-aspartate ligase (AMP-forming), EC 6.3.4.5
   ATP + L-Aspartate + Citrulline => PPi + 2 H+ + AMP + L-Argininosuccinate  (cytosol)
   Genes: OCPOBL_27400
2. 2-(Nomega-L-arginino)succinate arginine-lyase (fumarate-forming), EC 4.3.2.1
   L-Argininosuccinate <=> Fumarate + L-Arginine  (cytosol)
   Genes: OCPOBL_04220 or OCPOBL_28185
Subsystem: canavanine biosynthesis

1. L-histidine:2-oxoglutarate aminotransferase, EC 2.6.1.38
   2-Oxoglutarate + L-Histidine <=> L-Glutamate + Imidazole pyruvate  (cytosol)
   Genes: OCPOBL_05690 or OCPOBL_17735 or OCPOBL_25730
Subsystem: L-histidine degradation IV

1. L-histidine:2-oxoglutarate aminotransferase, EC 2.6.1.38
   2-Oxoglutarate + L-Histidine <=> L-Glutamate + Imidazole pyruvate  (cytosol)
   Genes: OCPOBL_05690 or OCPOBL_17735 or OCPOBL_25730
Subsystem: imidazole-lactate degradation

1. Butanoate:CoA ligase (AMP-forming), EC 6.2.1.2, 6.2.1.3
   ATP + CoA + Butyrate => PPi + H+ + AMP + Butyryl-CoA  (cytosol)
   Genes: OCPOBL_06055 or OCPOBL_27065
Subsystem: cannabinoid biosynthesis

1. myo-Inositol:NAD+ 2-oxidoreductase, EC 1.1.1.18
   NAD + L-Inositol <=> H+ + NADH + 2-Inosose  (cytosol)
   Genes: OCPOBL_00585
Subsystem: myo-inositol degradation II

1. Nicotinamide amidohydrolase, EC 3.5.1.19
   H2O + Nicotinamide => NH3 + Niacin  (cytosol)
   Genes: OCPOBL_18730
Subsystem: aldoxime degradation

1. 4-hydroxybenzaldehyde:NAD+ oxidoreductase, EC 1.2.1.64
   H2O + NAD + p-Hydroxybenzaldehyde <=> 2 H+ + NADH + 4-Hydroxybenzoate  (cytosol)
   Genes: OCPOBL_13455
2. 3-hydroxybenzaldehyde:NAD+ oxidoreductase, EC 1.2.1.64
   H2O + NAD + 3-Hydroxybenzaldehyde <=> 2 H+ + NADH + 3-Hydroxybenzoate  (cytosol)
   Genes: OCPOBL_13455
Subsystem: 4-hydroxymandelate degradation

1. 4-hydroxybenzaldehyde:NAD+ oxidoreductase, EC 1.2.1.64
   H2O + NAD + p-Hydroxybenzaldehyde <=> 2 H+ + NADH + 4-Hydroxybenzoate  (cytosol)
   Genes: OCPOBL_13455
2. 3-hydroxybenzaldehyde:NAD+ oxidoreductase, EC 1.2.1.64
   H2O + NAD + 3-Hydroxybenzaldehyde <=> 2 H+ + NADH + 3-Hydroxybenzoate  (cytosol)
   Genes: OCPOBL_13455
Subsystem: 4-hydroxybenzoate biosynthesis IV (plants)

1. ATP:D-mannose 6-phosphotransferase, EC 2.7.1.7
   ATP + D-Mannose => H+ + ADP + D-mannose-6-phosphate  (cytosol)
   Genes: OCPOBL_02520 or OCPOBL_27435
Subsystem: PWY3O-1743

1. ATP:D-mannose 6-phosphotransferase, EC 2.7.1.7
   ATP + D-Mannose => H+ + ADP + D-mannose-6-phosphate  (cytosol)
   Genes: OCPOBL_02520 or OCPOBL_27435
Subsystem: CMP-2-keto-3-deoxy-D-glycero-D-galacto-nononate biosynthesis

1. (S)-3-hydroxy-3-methylglutaryl-CoA acetoacetate-lyase (acetyl-CoA-forming), EC 4.1.3.4
   HMG-CoA => Acetyl-CoA + Acetoacetate  (cytosol)
2. 3-hydroxy-3-(4-methylpent-3-en-1-yl)glutaryl-CoA acetate-lyase (7-methyl-3-oxooct-6-enoyl-CoA-forming), EC 4.1.3.4
   3-Hydroxy-3-(4-methylpent-3-en-1-yl)glutaryl-CoA <=> Acetate + 7-Methyl-3-oxo-6-octenoyl-CoA  (cytosol)
Subsystem: mevalonate degradation

1. D-Glycerate:NAD+ 2-oxidoreductase, EC 1.1.1.29
   NAD + Glycerate <=> H+ + NADH + Hydroxypyruvate  (cytosol)
   Genes: OCPOBL_04210 or OCPOBL_18865 or OCPOBL_23775
2. D-Glycerate:NADP+ 2-oxidoreductase, EC 1.1.1.81
   NADP + Glycerate <=> H+ + NADPH + Hydroxypyruvate  (cytosol)
   Genes: OCPOBL_23775
Subsystem: L-serine biosynthesis II

1. Carbamoyl-phosphate:L-ornithine carbamoyltransferase, EC 2.1.3.3
   Carbamoylphosphate + Ornithine => Phosphate + H+ + Citrulline  (cytosol)
   Genes: OCPOBL_20435
Subsystem: L-citrulline degradation

1. Methylthioadenosine methylthioribohydrolase, EC 3.2.2.9, 3.2.2.16
   H2O + 5-Methylthioadenosine <=> Adenine + 5-Methylthio-D-ribose  (cytosol)
   Genes: OCPOBL_16615
Subsystem: S-methyl-5'-thioadenosine degradation IV

1. Methylthioadenosine methylthioribohydrolase, EC 3.2.2.9, 3.2.2.16
   H2O + 5-Methylthioadenosine <=> Adenine + 5-Methylthio-D-ribose  (cytosol)
   Genes: OCPOBL_16615
Subsystem: S-methyl-5'-thioadenosine degradation I

1. S-methyl-5'-thioadenosine:phosphate S-methyl-5-thio-alpha-D-ribosyl-transferase, EC 2.4.2.28
   Phosphate + 5-Methylthioadenosine <=> Adenine + methylthioribose-1-phosphate  (cytosol)
   Genes: OCPOBL_05455
2. 5-deoxyadenosine phosphorylase, EC 2.4.2.28
   Phosphate + 5'-Deoxyadenosine => Adenine + 5-Deoxyribose-1-phosphate  (cytosol)
   Genes: OCPOBL_05455
Subsystem: S-methyl-5'-thioadenosine degradation II

1. S-methyl-5'-thioadenosine:phosphate S-methyl-5-thio-alpha-D-ribosyl-transferase, EC 2.4.2.28
   Phosphate + 5-Methylthioadenosine <=> Adenine + methylthioribose-1-phosphate  (cytosol)
   Genes: OCPOBL_05455
2. 5-deoxyadenosine phosphorylase, EC 2.4.2.28
   Phosphate + 5'-Deoxyadenosine => Adenine + 5-Deoxyribose-1-phosphate  (cytosol)
   Genes: OCPOBL_05455
Subsystem: 5'-deoxyadenosine degradation I

1. L-Threonine:NAD+ oxidoreductase, EC 1.1.1.103
   NAD + L-Threonine => H+ + NADH + L-2-Amino-acetoacetate  (cytosol)
   Genes: OCPOBL_18335 or OCPOBL_19010 or OCPOBL_20305 or OCPOBL_27740
2. (R)-1-Aminopropan-2-ol:NAD+ oxidoreductase, EC 1.1.1.75
   NAD + 1-Aminopropan-2-ol <=> H+ + NADH + Aminoacetone  (cytosol)
   Genes: OCPOBL_07260
Subsystem: aminopropanol phosphate biosynthesis II

1. L-Threonine:NAD+ oxidoreductase, EC 1.1.1.103
   NAD + L-Threonine => H+ + NADH + L-2-Amino-acetoacetate  (cytosol)
   Genes: OCPOBL_18335 or OCPOBL_19010 or OCPOBL_20305 or OCPOBL_27740
Subsystem: L-threonine degradation II

1. UDP-L-arabinose 4-epimerase, EC 5.1.3.5
   UDP-L-arabinose <=> UDP-xylose  (cytosol)
   Genes: OCPOBL_00015
Subsystem: UDP-beta-L-arabinose biosynthesis I (from UDP-alpha-D-xylose)

1. 2,3-dihydro-2,3-dihydroxybenzoate:NAD+ oxidoreductase, EC 1.3.1.28, 1.1.1.109
   NAD + 2,3-Dihydroxy-2,3-dihydrobenzoate <=> H+ + NADH + 2,3-Dihydroxybenzoate  (cytosol)
   Genes: OCPOBL_03325
Subsystem: 2,3-dihydroxybenzoate biosynthesis

1. 2,3-bisphospho-D-glycerate 2-phosphohydrolase, EC 5.4.2.11, 3.1.3.13
   H2O + DPG => Phosphate + 2 H+ + 3-Phosphoglycerate  (cytosol)
2. 2-Phospho-D-glycerate 2,3-phosphomutase, EC 5.4.2.12
   2-Phospho-D-glycerate <=> 3-Phosphoglycerate  (cytosol)
   Genes: OCPOBL_03795
Subsystem: Rapoport-Luebering glycolytic shunt

1. UDP galactose:undecaprenyl-phosphate galactose phosphotransferase, EC 2.7.8.6
   UDP-galactose + Undecaprenylphosphate <=> UMP + alpha-D-Galactosyl-diphosphoundecaprenol  (cytosol)
   Genes: OCPOBL_05220 or OCPOBL_27265
Subsystem: succinoglycan biosynthesis

1. UDP galactose:undecaprenyl-phosphate galactose phosphotransferase, EC 2.7.8.6
   UDP-galactose + Undecaprenylphosphate <=> UMP + alpha-D-Galactosyl-diphosphoundecaprenol  (cytosol)
   Genes: OCPOBL_05220 or OCPOBL_27265
Subsystem: Salmonella enterica serotype O:4 O antigen biosynthesis (group B1)

1. UDP galactose:undecaprenyl-phosphate galactose phosphotransferase, EC 2.7.8.6
   UDP-galactose + Undecaprenylphosphate <=> UMP + alpha-D-Galactosyl-diphosphoundecaprenol  (cytosol)
   Genes: OCPOBL_05220 or OCPOBL_27265
Subsystem: Salmonella enterica serotype O:8 O antigen biosynthesis

1. UDP galactose:undecaprenyl-phosphate galactose phosphotransferase, EC 2.7.8.6
   UDP-galactose + Undecaprenylphosphate <=> UMP + alpha-D-Galactosyl-diphosphoundecaprenol  (cytosol)
   Genes: OCPOBL_05220 or OCPOBL_27265
Subsystem: Salmonella enterica serotype O:9 O antigen biosynthesis

1. UDP galactose:undecaprenyl-phosphate galactose phosphotransferase, EC 2.7.8.6
   UDP-galactose + Undecaprenylphosphate <=> UMP + alpha-D-Galactosyl-diphosphoundecaprenol  (cytosol)
   Genes: OCPOBL_05220 or OCPOBL_27265
Subsystem: Salmonella enterica serotype O:3,10 O antigen biosynthesis

1. UDP galactose:undecaprenyl-phosphate galactose phosphotransferase, EC 2.7.8.6
   UDP-galactose + Undecaprenylphosphate <=> UMP + alpha-D-Galactosyl-diphosphoundecaprenol  (cytosol)
   Genes: OCPOBL_05220 or OCPOBL_27265
Subsystem: Salmonella enterica serotype O:9,46 O antigen biosynthesis

1. UDP galactose:undecaprenyl-phosphate galactose phosphotransferase, EC 2.7.8.6
   UDP-galactose + Undecaprenylphosphate <=> UMP + alpha-D-Galactosyl-diphosphoundecaprenol  (cytosol)
   Genes: OCPOBL_05220 or OCPOBL_27265
Subsystem: Salmonella enterica serotype O:2 O antigen biosynthesis

1. UDP galactose:undecaprenyl-phosphate galactose phosphotransferase, EC 2.7.8.6
   UDP-galactose + Undecaprenylphosphate <=> UMP + alpha-D-Galactosyl-diphosphoundecaprenol  (cytosol)
   Genes: OCPOBL_05220 or OCPOBL_27265
Subsystem: Salmonella enterica serotype O:9,46,27 O antigen biosynthesis

1. UDP galactose:undecaprenyl-phosphate galactose phosphotransferase, EC 2.7.8.6
   UDP-galactose + Undecaprenylphosphate <=> UMP + alpha-D-Galactosyl-diphosphoundecaprenol  (cytosol)
   Genes: OCPOBL_05220 or OCPOBL_27265
Subsystem: Porphyromonas gingivalis O-LPS antigen biosynthesis

1. ATP:2-dehydro-3-deoxy-D-gluconate 6-phosphotransferase, EC 2.7.1.178, 2.7.1.45
   ATP + 2-keto-3-deoxygluconate => H+ + ADP + 2-Keto-3-deoxy-6-phosphogluconate  (cytosol)
   Genes: OCPOBL_02250 or OCPOBL_02255
2. ATP:2-dehydro-3-deoxy-D-gluconate 6-phosphotransferase, EC 2.7.1.178, 2.7.1.45
   ATP + 2-keto-3-deoxygluconate => H+ + ADP + 2-Dehydro-3-deoxy-D-galactonate 6-phosphate  (cytosol)
   Genes: OCPOBL_02250 or OCPOBL_02255
Subsystem: alginate degradation

1. 2-Dehydro-3-deoxy-D-gluconate:NAD+ 5-oxidoreductase, EC 1.1.1.125
   NAD + 2-keto-3-deoxygluconate <=> H+ + NADH + 2,5-Diketo-3-deoxy-D-gluconate  (cytosol)
   Genes: OCPOBL_03255 or OCPOBL_03325 or OCPOBL_15240 or OCPOBL_18310 or OCPOBL_19790 or OCPOBL_27160 or OCPOBL_27470
2. 2-deoxy-D-gluconate 3-dehydrogenase, EC 1.1.1.125
   NAD + 2-Deoxy-D-gluconate <=> H+ + NADH + 3-Dehydro-2-deoxy-D-gluconate  (cytosol)
   Genes: OCPOBL_03255 or OCPOBL_03325 or OCPOBL_15240 or OCPOBL_18310 or OCPOBL_19790 or OCPOBL_27160 or OCPOBL_27470
Subsystem: 2-deoxy-D-glucose 6-phosphate degradation

1. Succinyl-CoA:oxalate CoA-transferase, EC 2.8.3.2
   H+ + Oxalate + Succinyl-CoA <=> Succinate + Oxalyl-CoA  (cytosol)
2. oxalyl-CoA carboxy-lyase (formyl-CoA-forming), EC 4.1.1.8
   H+ + Oxalyl-CoA => CO2 + Formyl-CoA  (cytosol)
   Genes: OCPOBL_03995
Subsystem: oxalate degradation II

1. L-Glutamate:methylamine ligase (ADP-forming), EC 6.3.4.12
   ATP + L-Glutamate + Methanamine => Phosphate + H+ + ADP + N5-Methyl-L-glutamine  (cytosol)
   Genes: OCPOBL_16920 or OCPOBL_18755
Subsystem: methylamine degradation II

1. D-glucose 1-epimerase, EC 5.1.3.3
   D-Glucose <=> beta-D-Glucose  (cytosol)
   Genes: OCPOBL_09625
2. aldose-1-epimerase, EC 5.1.3.3
   beta D-Galactose <=> Galactose  (cytosol)
   Genes: OCPOBL_09625
Subsystem: trehalose degradation VI (periplasmic)

1. ATP:D-xylulose 5-phosphotransferase, EC 2.7.1.17
   ATP + D-Lyxulose => H+ + ADP + D-Xylulose5-phosphate  (cytosol)
   Genes: OCPOBL_10240 or OCPOBL_15410 or OCPOBL_18855 or OCPOBL_20315 or OCPOBL_23820 or OCPOBL_23835 or OCPOBL_26140 or OCPOBL_27170 or OCPOBL_28635
Subsystem: D-arabitol degradation

1. Xylitol:NAD+ 2-oxidoreductase (D-xylulose-forming), EC 1.1.1.9
   NAD + Xylitol <=> H+ + NADH + D-Lyxulose  (cytosol)
   Genes: OCPOBL_27740
2. ATP:D-xylulose 5-phosphotransferase, EC 2.7.1.17
   ATP + D-Lyxulose => H+ + ADP + D-Xylulose5-phosphate  (cytosol)
   Genes: OCPOBL_10240 or OCPOBL_15410 or OCPOBL_18855 or OCPOBL_20315 or OCPOBL_23820 or OCPOBL_23835 or OCPOBL_26140 or OCPOBL_27170 or OCPOBL_28635
Subsystem: xylitol degradation

1. ATP:D-xylulose 5-phosphotransferase, EC 2.7.1.17
   ATP + D-Lyxulose => H+ + ADP + D-Xylulose5-phosphate  (cytosol)
   Genes: OCPOBL_10240 or OCPOBL_15410 or OCPOBL_18855 or OCPOBL_20315 or OCPOBL_23820 or OCPOBL_23835 or OCPOBL_26140 or OCPOBL_27170 or OCPOBL_28635
Subsystem: D-xylose degradation I

1. 5,10-Methenyltetrahydrofolate 5-hydrolase(decyclizing), EC 3.5.4.9
   H2O + 5-10-Methenyltetrahydrofolate <=> H+ + 10-Formyltetrahydrofolate  (cytosol)
   Genes: OCPOBL_05590
2. 10-Formyltetrahydrofolate:5'-phosphoribosylglycinamide formyltransferase, EC 2.1.2.2
   10-Formyltetrahydrofolate + GAR <=> H+ + Tetrahydrofolate + N-Formyl-GAR  (cytosol)
   Genes: OCPOBL_12065
Subsystem: tetrahydrofolate salvage from 5,10-methenyltetrahydrofolate

1. Dimethylallyl-diphosphate:isopentenyl-diphosphate, EC 2.5.1.1
   Isopentenyldiphosphate + DMAPP <=> PPi + H+ + Geranyldiphosphate  (cytosol)
   Genes: OCPOBL_03600
Subsystem: geranyl diphosphate biosynthesis

1. Dimethylallyl-diphosphate:isopentenyl-diphosphate, EC 2.5.1.1
   Isopentenyldiphosphate + DMAPP <=> PPi + H+ + Geranyldiphosphate  (cytosol)
   Genes: OCPOBL_03600
2. Geranyl-diphosphate:isopentenyl-diphosphate geranyltrans-transferase, EC 2.5.1.10
   Isopentenyldiphosphate + Geranyldiphosphate => PPi + H+ + Farnesyldiphosphate  (cytosol)
   Genes: OCPOBL_03600
Subsystem: trans, trans-farnesyl diphosphate biosynthesis

1. Dimethylallyl-diphosphate:isopentenyl-diphosphate, EC 2.5.1.1
   Isopentenyldiphosphate + DMAPP <=> PPi + H+ + Geranyldiphosphate  (cytosol)
   Genes: OCPOBL_03600
Subsystem: (3S)-linalool biosynthesis

1. Dimethylallyl-diphosphate:isopentenyl-diphosphate, EC 2.5.1.1
   Isopentenyldiphosphate + DMAPP <=> PPi + H+ + Geranyldiphosphate  (cytosol)
   Genes: OCPOBL_03600
Subsystem: linalool biosynthesis I

1. Dimethylallyl-diphosphate:isopentenyl-diphosphate, EC 2.5.1.1
   Isopentenyldiphosphate + DMAPP <=> PPi + H+ + Geranyldiphosphate  (cytosol)
   Genes: OCPOBL_03600
Subsystem: ipsdienol biosynthesis

1. Dimethylallyl-diphosphate:isopentenyl-diphosphate, EC 2.5.1.1
   Isopentenyldiphosphate + DMAPP <=> PPi + H+ + Geranyldiphosphate  (cytosol)
   Genes: OCPOBL_03600
Subsystem: viridicatumtoxin biosynthesis

1. Dimethylallyl-diphosphate:isopentenyl-diphosphate, EC 2.5.1.1
   Isopentenyldiphosphate + DMAPP <=> PPi + H+ + Geranyldiphosphate  (cytosol)
   Genes: OCPOBL_03600
Subsystem: (3R)-linalool biosynthesis

1. Taurine:2-oxoglutarate aminotransferase, EC 2.6.1.55
   2-Oxoglutarate + Taurine => L-Glutamate + Sulfoacetaldehyde  (cytosol)
   Genes: OCPOBL_27425
Subsystem: taurine degradation III

1. Chorismate pyruvatemutase, EC 5.4.99.5
   Chorismate => Prephenate  (cytosol)
   Genes: OCPOBL_04885
Subsystem: bacilysin biosynthesis

1. chorismate:L-glutamine aminotransferase, EC 2.6.1.85, 6.3.5.8
   L-Glutamine + Chorismate <=> L-Glutamate + ADC  (cytosol)
   Genes: (OCPOBL_04585 or OCPOBL_06115) and (OCPOBL_04590 or OCPOBL_06120)
2. 4-amino-4-deoxychorismate pyruvate-lyase, EC 4.1.3.38
   ADC => H+ + Pyruvate + ABEE  (cytosol)
   Genes: OCPOBL_04580
Subsystem: 4-aminobenzoate biosynthesis

1. chorismate:L-glutamine aminotransferase, EC 2.6.1.85, 6.3.5.8
   L-Glutamine + Chorismate <=> L-Glutamate + ADC  (cytosol)
   Genes: (OCPOBL_04585 or OCPOBL_06115) and (OCPOBL_04590 or OCPOBL_06120)
Subsystem: chloramphenicol biosynthesis

1. Prephenate:NAD+ oxidoreductase(decarboxylating), EC 1.3.1.12
   NAD + Prephenate => CO2 + NADH + p-hydroxyphenylpyruvate  (cytosol)
   Genes: OCPOBL_08630
Subsystem: 3-dimethylallyl-4-hydroxybenzoate biosynthesis

1. (R)-Lactaldehyde:NAD+ 2-oxidoreductase, EC 1.2.1.47
   H2O + NAD + D-Lactaldehyde => 2 H+ + NADH + D-Lactate  (cytosol)
   Genes: OCPOBL_13455
2. 4-Trimethylammoniobutanal:NAD+ 1-oxidoreductase, EC 1.2.1.3, 1.1.1.70
   H2O + NAD + 4-Trimethylammoniobutanal <=> 2 H+ + NADH + gamma-butyrobetaine  (cytosol)
   Genes: OCPOBL_10960 or OCPOBL_13455
Subsystem: L-carnitine biosynthesis

1. ATP:D-Gluconate 6-phosphotransferase, EC 2.7.1.12
   ATP + GLCN => H+ + ADP + 6-Phospho-D-gluconate  (cytosol)
   Genes: OCPOBL_10240 or OCPOBL_15410 or OCPOBL_15495 or OCPOBL_18855 or OCPOBL_20315 or OCPOBL_23820 or OCPOBL_23835 or OCPOBL_26140
Subsystem: D-gluconate degradation

1. hypoxanthine:NAD+ oxidoreductase, EC 1.17.1.4, 1.1.1.204
   H2O + NAD + HYXN <=> H+ + NADH + XAN  (cytosol)
   Genes: (OCPOBL_03410 or OCPOBL_11555 or OCPOBL_11565 or OCPOBL_16630 or OCPOBL_23970 or OCPOBL_26875 or OCPOBL_26880 or OCPOBL_28685) and OCPOBL_03415
2. xanthine:NAD+ oxidoreductase, EC 1.17.1.4, 1.1.1.204
   H2O + NAD + XAN <=> H+ + NADH + Urate  (cytosol)
   Genes: (OCPOBL_03410 or OCPOBL_11555 or OCPOBL_16630 or OCPOBL_23970 or OCPOBL_26875 or OCPOBL_28685) and OCPOBL_03415
Subsystem: caffeine degradation III (bacteria, via demethylation)